One subsystem of 1122979.3 (emmamglass/bacterialvaginosis_interactions), a genome-scale metabolic model of Prevotella amnii DSM 23384 = JCM 14753: 9 reactions and 4 genes.
The model file names no subsystems; reactions are grouped by the subsystem or pathway that their identifiers have in BiGG, VMH, KEGG or MetaCyc, so a group may be only a fragment of its pathway.
Identifiers like laj:A0128_11770 are KEGG genes, often of other species, which seem to stand in for this genome's matching genes.

reaction | equation | compartment | EC | gene rule | PMID
Isovaleryl-Coa Dehydrogenase | Isovaleryl-CoA + FAD <-> Dimethylacryloyl-CoA + FADH2 | cytosol | 1.3.8.4, 1.3.99.10, 1.3.99.3 | laj:A0128_11770 | -
Propionyl-Coa Carboxylase | ATP + Propionyl-CoA + H2CO3 -> D-methylmalonyl-CoA + ADP + Phosphate + H+ | cytosol | 6.4.1.3 | don:BSK21_08400 | -
Valine Transaminase | L-Valine + 2-Oxoglutarate <-> L-Glutamate + 3-Methyl-2-oxobutanoate | cytosol | 2.6.1.42, 2.6.1.6 | pdn:HMPREF9137_1664 | -
Isoleucine Transaminase | L-Isoleucine + 2-Oxoglutarate <-> L-Glutamate + 3MOP | cytosol | 2.6.1.42 | pdn:HMPREF9137_1664 | -
BRANCHED-CHAINAMINOTRANSFERLEU-RXN | L-Leucine + 2-Oxoglutarate <-> L-Glutamate + 4MOP | cytosol | 2.6.1.42, 2.6.1.6, 2.6.1.67 | pdn:HMPREF9137_1664 | -
3-methyl-2-oxobutanoate dehydrogenase, 4-Methyl-2-oxopentanoate transforming | 4MOP + TPP + H+ <-> 3-Methyl-1-hydroxybutyl-TPP + CO2 | cytosol | 1.2.4.4 | stq:Spith_2022 | -
3-methyl-2-oxobutanoate dehydrogenase, 3-Methyl-2-oxopentanoate transforming | 3MOP + TPP + H+ <-> 2-Methyl-1-hydroxybutyl-TPP + CO2 | cytosol | 1.2.4.4 | stq:Spith_2022 | -
3-methyl-2-oxobutanoate dehydrogenase | TPP + H+ + 3-Methyl-2-oxobutanoate <-> CO2 + 2-Methyl-1-hydroxypropyl-TPP | cytosol | 1.2.4.4 | stq:Spith_2022 | -
3-methyl-2-oxobutanoate dehydrogenase, 2-Methyl-1-hydroxypropyl-ThPP transforming | 2-Methyl-1-hydroxypropyl-TPP + Lipoamide <-> TPP + S-(2-Methylpropionyl)-dihydrolipoamide | cytosol | 1.2.4.4 | stq:Spith_2022 | -

Genes: laj:A0128_11770, stq:Spith_2022, don:BSK21_08400, pdn:HMPREF9137_1664

Subsystem: Valine, leucine and isoleucine degradation